Aminobenzoate degradation in Eggerthia catenaformis OT 569 = DSM 20559
Subsystem of 999415.3 (emmamglass/ProbioticsAndWomensHealth), a genome-scale metabolic model of Eggerthia catenaformis OT 569 = DSM 20559. It holds 4 reactions and 5 genes.
The model file names no subsystems; reactions are grouped by the subsystem or pathway that their identifiers have in BiGG, VMH, KEGG or MetaCyc, so a group may be only a fragment of its pathway.
Identifiers like lagg:B0E33_10030 are KEGG genes, often of other species, which seem to stand in for this genome's matching genes.

reaction | equation | compartment | EC | gene rule | PMID
Acylamide aminohydrolase | Benzamide + H2O -> Benzoate + NH3 | cytosol | 3.5.1.4 | lagg:B0E33_10030 or vei:Veis_0353 | -
Benzoyl phosphate phosphohydrolase | Benzoyl phosphate + H2O -> Phosphate + H+ + Benzoate | cytosol | 3.6.1.7 | ebm:SG0102_07980 | -
(S)-2-Hydroxy-2-Phenylacetate:Acceptor 2-Oxidoreductase | (S)-Mandelate + FMN <-> Benzoylformate + FMNH2 | cytosol | 1.1.99.31 | bhm:D558_0941 | -
vanillin:NAD oxidoreductase | Vanillin + H2O + NAD <-> Vanillate + NADH + 2 H+ | cytosol | 1.2.1.67 | pstg:E8M01_18255 | -